fatty acid elongation -- saturated in an organism or community that the file does not name
Subsystem of B_fragilis_NCTC9343 (cumbof/muODE), a genome-scale metabolic model of an organism or community that the file does not name. It holds 88 reactions and 8 genes.

1. Dodecanoyl-[acyl-carrier protein]:malonyl-CoA C-acyltransferase(decarboxylating, oxoacyl- and enoyl-reducing), EC 2.3.1.85, 2.3.1.86
   H+ + NADH + (2E)-Dodecenoyl-[acp] -> NAD + Dodecanoyl-ACP  (cytosol)
   Genes: NC_003228_3_1323 or NC_003228_3_305 or NC_003228_3_4193 or NC_003228_3_453

2. dodecanoyl-[acyl-carrier-protein]:malonyl-[acyl-carrier-protein] C-acyltransferase (decarboxylating), EC 2.3.1.85, 2.3.1.86
   H+ + Dodecanoyl-ACP + Malonyl-acyl-carrierprotein- -> CO2 + 3-oxotetradecanoyl-acp + ACP  (cytosol)
   Genes: NC_003228_3_167 or NC_003228_3_2978 or NC_003228_3_305 or NC_003228_3_3833 or NC_003228_3_4193 or NC_003228_3_453

3. (3R)-3-Hydroxytetradecanoyl-[acyl-carrier-protein]:NADP+ oxidoreductase, EC 2.3.1.85, 2.3.1.86
   NADP + HMA <-> H+ + NADPH + 3-oxotetradecanoyl-acp  (cytosol)
   Genes: NC_003228_3_305 or NC_003228_3_4193 or NC_003228_3_453

4. (3R)-3-Hydroxybutanoyl-[acyl-carrier-protein] hydro-lyase, EC 4.2.1.59
   (R)-3-Hydroxybutanoyl-[acyl-carrier protein] -> H2O + But-2-enoyl-[acyl-carrier protein]  (cytosol)
   Genes: NC_003228_3_789

5. Butyryl-[acyl-carrier protein]:malonyl-CoA C-acyltransferase(decarboxylating, oxoacyl- and enoyl-reducing), EC 2.3.1.85, 2.3.1.86
   H+ + NADH + But-2-enoyl-[acyl-carrier protein] -> NAD + Butyryl-ACP  (cytosol)
   Genes: NC_003228_3_1323 or NC_003228_3_305 or NC_003228_3_4193 or NC_003228_3_453

6. butyryl-[acyl-carrier protein]:malonyl-[acyl-carrier-protein] C-acyltransferase (decarboxylating), EC 2.3.1.85, 2.3.1.86
   H+ + Butyryl-ACP + Malonyl-acyl-carrierprotein- -> CO2 + 3-Oxohexanoyl-[acp] + ACP  (cytosol)
   Genes: NC_003228_3_167 or NC_003228_3_2978 or NC_003228_3_305 or NC_003228_3_3833 or NC_003228_3_4193 or NC_003228_3_453

7. (3R)-3-Hydroxyhexanoyl-[acyl-carrier-protein]:NADP+ oxidoreductase, EC 2.3.1.85, 2.3.1.86
   NADP + D-3-Hydroxyhexanoyl-[acp] <-> H+ + NADPH + 3-Oxohexanoyl-[acp]  (cytosol)
   Genes: NC_003228_3_305 or NC_003228_3_4193 or NC_003228_3_453

8. Butyryl-[acyl-carrier protein]:malonyl-CoA C-acyltransferase(decarboxylating, oxoacyl- and enoyl-reducing and thioester-hydrolysing), EC 1.3.1.10, 1.3.1.104, 1.3.1.39
   H+ + NADPH + But-2-enoyl-[acyl-carrier protein] -> NADP + Butyryl-ACP  (cytosol)
   Genes: NC_003228_3_1323

9. 3-hydroxyacyl-[acyl-carrier-protein] dehydratase (n-C4:0), EC 4.2.1.59
   (R)-3-Hydroxyacyl-[acyl-carrier protein] <-> H2O + But-2-enoyl-[acyl-carrier protein]  (cytosol)
   Genes: NC_003228_3_789

10. (3R)-3-Hydroxybutanoyl-[acyl-carrier-protein] hydro-lyase, EC 2.3.1.85, 2.3.1.86
   D-3-Hydroxyhexanoyl-[acp] <-> H2O + (2E)-Hexenoyl-[acp]  (cytosol)
   Genes: NC_003228_3_305 or NC_003228_3_4193 or NC_003228_3_453 or NC_003228_3_789

11. Hexanoyl-[acyl-carrier protein]:malonyl-CoA C-acyltransferase(decarboxylating, oxoacyl- and enoyl-reducing), EC 2.3.1.85, 2.3.1.86
   H+ + NADH + (2E)-Hexenoyl-[acp] -> NAD + Hexanoyl-ACP  (cytosol)
   Genes: NC_003228_3_1323 or NC_003228_3_305 or NC_003228_3_4193 or NC_003228_3_453

12. hexanoyl-[acyl-carrier protein]:malonyl-[acyl-carrier-protein] C-acyltransferase (decarboxylating), EC 2.3.1.85, 2.3.1.86
   H+ + Hexanoyl-ACP + Malonyl-acyl-carrierprotein- -> CO2 + 3-oxooctanoyl-acp + ACP  (cytosol)
   Genes: NC_003228_3_167 or NC_003228_3_2978 or NC_003228_3_305 or NC_003228_3_3833 or NC_003228_3_4193 or NC_003228_3_453

13. (3R)-3-Hydroxyoctanoyl-[acyl-carrier-protein]:NADP+ oxidoreductase, EC 2.3.1.85, 2.3.1.86
   NADP + (R)-3-Hydroxyoctanoyl-[acyl-carrier protein] <-> H+ + NADPH + 3-oxooctanoyl-acp  (cytosol)
   Genes: NC_003228_3_305 or NC_003228_3_4193 or NC_003228_3_453

14. Hexanoyl-[acyl-carrier protein]:oxoacyl- and enoyl-reducing and thioester-hydrolysing), EC 2.3.1.85, 2.3.1.86
   H+ + NADPH + (2E)-Hexenoyl-[acp] -> NADP + Hexanoyl-ACP  (cytosol)
   Genes: NC_003228_3_1323 or NC_003228_3_305 or NC_003228_3_4193 or NC_003228_3_453

15. (3R)-3-Hydroxypalmitoyl-[acyl-carrier-protein] hydro-lyase, EC 2.3.1.85, 2.3.1.86
   R-3-hydroxypalmitoyl-acyl-carrierprotein- <-> H2O + (2E)-Hexadecenoyl-[acp]  (cytosol)
   Genes: NC_003228_3_305 or NC_003228_3_4193 or NC_003228_3_453 or NC_003228_3_789

16. Hexadecanoyl-[acyl-carrier protein]:malonyl-CoA C-acyltransferase(decarboxylating, oxoacyl- and enoyl-reducing), EC 2.3.1.85, 2.3.1.86
   H+ + NADH + (2E)-Hexadecenoyl-[acp] -> NAD + hexadecanoyl-acp  (cytosol)
   Genes: NC_003228_3_1323 or NC_003228_3_305 or NC_003228_3_4193 or NC_003228_3_453

17. Hexadecanoyl-[acyl-carrier protein:malonyl-CoA C-acyltransferase(decarboxylating, oxoacyl- and enoyl-reducing and thioester-hydrolysing), EC 2.3.1.85, 2.3.1.86
   H+ + NADPH + (2E)-Hexadecenoyl-[acp] -> NADP + hexadecanoyl-acp  (cytosol)
   Genes: NC_003228_3_1323 or NC_003228_3_305 or NC_003228_3_4193 or NC_003228_3_453

18. trans hexadecenoyl-[acp] reductase, EC 1.3.1.9
   H+ + NADH + (2E)-Hexadecenoyl-[acp] -> NAD + Palmitoyl-ACP  (cytosol)
   Genes: NC_003228_3_1323

19. 3-oxoacyl-[acyl-carrier-protein] synthase (n-C18:0), EC 2.3.1.179, 2.3.1.41
   H+ + Malonyl-acyl-carrierprotein- + Palmitoyl-ACP -> CO2 + ACP + 3-Oxooctadecanoyl-[acyl-carrier protein]  (cytosol)
   Genes: NC_003228_3_167

20. 3-oxoacyl-[acyl-carrier-protein] reductase (n-C18:0), EC 1.1.1.100
   H+ + NADPH + 3-Oxooctadecanoyl-[acyl-carrier protein] <-> NADP + R-3-Hydroxyoctadecanoyl-acyl-carrierprotein-  (cytosol)

21. 3-hydroxyacyl-[acyl-carrier-protein] dehydratase (n-C18:0), EC 4.2.1.59
   R-3-Hydroxyoctadecanoyl-acyl-carrierprotein- -> H2O + trans-octadec-2-enoyl-[acyl-carrier protein]  (cytosol)
   Genes: NC_003228_3_789

22. trans hexadecenoyl-[acp] reductase (NADPH, B-specific), EC 1.3.1.10, 1.3.1.104, 1.3.1.39
   H+ + NADPH + (2E)-Hexadecenoyl-[acp] <-> NADP + Palmitoyl-ACP  (cytosol)
   Genes: NC_003228_3_1323

23. (3R)-3-Hydroxybutanoyl-[acyl-carrier-protein] hydro-lyase, EC 2.3.1.85, 2.3.1.86
   (R)-3-Hydroxyoctanoyl-[acyl-carrier protein] -> H2O + (2E)-Octenoyl-[acp]  (cytosol)
   Genes: NC_003228_3_305 or NC_003228_3_4193 or NC_003228_3_453 or NC_003228_3_789

24. Octanoyl-[acyl-carrier protein]:malonyl-CoA C-acyltransferase(decarboxylating, oxoacyl- and enoyl-reducing), EC 2.3.1.85, 2.3.1.86
   H+ + NADH + (2E)-Octenoyl-[acp] -> NAD + Octanoyl-ACP  (cytosol)
   Genes: NC_003228_3_1323 or NC_003228_3_305 or NC_003228_3_4193 or NC_003228_3_453

25. Octanoyl-[acyl-carrier protein]:malonyl-[acyl-carrier-protein] C-acyltransferase (decarboxylating), EC 2.3.1.85, 2.3.1.86
   H+ + Octanoyl-ACP + Malonyl-acyl-carrierprotein- -> CO2 + 3-oxodecanoyl-acp + ACP  (cytosol)
   Genes: NC_003228_3_167 or NC_003228_3_2978 or NC_003228_3_305 or NC_003228_3_3833 or NC_003228_3_4193 or NC_003228_3_453

26. (3R)-3-Hydroxydecanoyl-[acyl-carrier-protein]:NADP+ oxidoreductase, EC 2.3.1.85, 2.3.1.86
   H+ + NADPH + 3-oxodecanoyl-acp -> NADP + (R)-3-Hydroxydecanoyl-[acyl-carrier protein]  (cytosol)
   Genes: NC_003228_3_305 or NC_003228_3_4193 or NC_003228_3_453

27. (3R)-3-Hydroxybutanoyl-[acyl-carrier-protein] hydro-lyase, EC 2.3.1.85, 2.3.1.86
   (R)-3-Hydroxydecanoyl-[acyl-carrier protein] <-> H2O + (2E)-Decenoyl-[acp]  (cytosol)
   Genes: NC_003228_3_305 or NC_003228_3_4193 or NC_003228_3_453 or NC_003228_3_789

28. Decanoyl-[acyl-carrier protein]:malonyl-CoA C-acyltransferase(decarboxylating, oxoacyl- and enoyl-reducing), EC 2.3.1.85, 2.3.1.86
   H+ + NADH + (2E)-Decenoyl-[acp] -> NAD + Decanoyl-ACP  (cytosol)
   Genes: NC_003228_3_1323 or NC_003228_3_305 or NC_003228_3_4193 or NC_003228_3_453

29. Decanoyl-[acyl-carrier protein]:malonyl-[acyl-carrier-protein] C-acyltransferase (decarboxylating), EC 2.3.1.85, 2.3.1.86
   H+ + Decanoyl-ACP + Malonyl-acyl-carrierprotein- -> CO2 + 3-oxododecanoyl-acp + ACP  (cytosol)
   Genes: NC_003228_3_167 or NC_003228_3_2978 or NC_003228_3_305 or NC_003228_3_3833 or NC_003228_3_4193 or NC_003228_3_453

30. (3R)-3-Hydroxydodecanoyl-[acyl-carrier-protein]:NADP+ oxidoreductase, EC 2.3.1.85, 2.3.1.86
   NADP + D-3-Hydroxydodecanoyl-[acp] <-> H+ + NADPH + 3-oxododecanoyl-acp  (cytosol)
   Genes: NC_003228_3_305 or NC_003228_3_4193 or NC_003228_3_453

31. Decanoyl-[acyl-carrier protein]:malonyl-CoA C-acyltransferase(decarboxylating, oxoacyl- and enoyl-reducing and thioester-hydrolysing), EC 2.3.1.85, 2.3.1.86
   H+ + NADPH + (2E)-Decenoyl-[acp] -> NADP + Decanoyl-ACP  (cytosol)
   Genes: NC_003228_3_1323 or NC_003228_3_305 or NC_003228_3_4193 or NC_003228_3_453

32. Octanoyl-[acyl-carrier protein]:malonyl-CoA C-acyltransferase(decarboxylating, oxoacyl- and enoyl-reducing and thioester-hydrolysing), EC 2.3.1.85, 2.3.1.86
   H+ + NADPH + (2E)-Octenoyl-[acp] -> NADP + Octanoyl-ACP  (cytosol)
   Genes: NC_003228_3_1323 or NC_003228_3_305 or NC_003228_3_4193 or NC_003228_3_453

33. (3R)-3-Hydroxypalmitoyl-[acyl-carrier-protein] hydro-lyase, EC 2.3.1.85, 2.3.1.86
   HMA <-> H2O + (2E)-Tetradecenoyl-[acp]  (cytosol)
   Genes: NC_003228_3_305 or NC_003228_3_4193 or NC_003228_3_453 or NC_003228_3_789

34. Tetradecanoyl-[acyl-carrier protein]:malonyl-CoA C-acyltransferase(decarboxylating, oxoacyl- and enoyl-reducing), EC 2.3.1.85, 2.3.1.86
   H+ + NADH + (2E)-Tetradecenoyl-[acp] -> NAD + Myristoyl-ACP  (cytosol)
   Genes: NC_003228_3_1323 or NC_003228_3_305 or NC_003228_3_4193 or NC_003228_3_453

35. Tetradecanoyl-[acyl-carrier protein]:malonyl-[acyl-carrier-protein] C-acyltransferase (decarboxylating), EC 2.3.1.85, 2.3.1.86
   H+ + Myristoyl-ACP + Malonyl-acyl-carrierprotein- -> CO2 + 3-oxohexadecanoyl-acp + ACP  (cytosol)
   Genes: NC_003228_3_167 or NC_003228_3_2978 or NC_003228_3_305 or NC_003228_3_3833 or NC_003228_3_4193 or NC_003228_3_453

36. (3R)-3-Hydroxypalmitoyl-[acyl-carrier-protein]:NADP+ oxidoreductase, EC 2.3.1.85, 2.3.1.86
   NADP + R-3-hydroxypalmitoyl-acyl-carrierprotein- <-> H+ + NADPH + 3-oxohexadecanoyl-acp  (cytosol)
   Genes: NC_003228_3_305 or NC_003228_3_4193 or NC_003228_3_453

37. Tetradecanoyl-[acyl-carrier protein]:malonyl-CoA C-acyltransferase(decarboxylating, oxoacyl- and enoyl-reducing and thioester-hydrolysing), EC 2.3.1.85, 2.3.1.86
   H+ + NADPH + (2E)-Tetradecenoyl-[acp] -> NADP + Myristoyl-ACP  (cytosol)
   Genes: NC_003228_3_1323 or NC_003228_3_305 or NC_003228_3_4193 or NC_003228_3_453

38. (3R)-3-Hydroxybutanoyl-[acyl-carrier protein]:NADP+ oxidoreductase, EC 2.3.1.85, 2.3.1.86
   NADP + (R)-3-Hydroxybutanoyl-[acyl-carrier protein] <-> H+ + NADPH + Acetoacetyl-ACP  (cytosol)
   Genes: NC_003228_3_305 or NC_003228_3_4193 or NC_003228_3_453

39. Acyl-[acyl-carrier-protein]:malonyl-[acyl-carrier-protein] C-acyltransferase (decarboxylating), EC 2.3.1.85, 2.3.1.86
   H+ + Malonyl-acyl-carrierprotein- + Acetyl-ACP -> CO2 + Acetoacetyl-ACP + ACP  (cytosol)
   Genes: NC_003228_3_167 or NC_003228_3_2978 or NC_003228_3_305 or NC_003228_3_3833 or NC_003228_3_4193 or NC_003228_3_453

40. Dodecanoyl-[acyl-carrier protein]: malonyl-CoA C-acyltransferase(decarboxylating, oxoacyl- and enoyl-reducing and thioester-hydrolysing), EC 2.3.1.85, 2.3.1.86
   H+ + NADPH + (2E)-Dodecenoyl-[acp] -> NADP + Dodecanoyl-ACP  (cytosol)
   Genes: NC_003228_3_1323 or NC_003228_3_305 or NC_003228_3_4193 or NC_003228_3_453

41. 4-methyl-3-oxo-hexanoyl-ACP:NADP+ oxidoreductase, EC 1.1.1.100
   H+ + NADPH + 4-methyl-3-oxo-hexanoyl-ACP <-> NADP + 4-methyl-3-hydroxy-hexanoyl-ACP  (cytosol)

42. 6-methyl-3-oxo-octanoyl-ACP:NADP+ oxidoreductase, EC 1.1.1.100
   H+ + NADPH + 6-methyl-3-oxo-octanoyl-ACP <-> NADP + 6-methyl-3-hydroxy-octanoyl-ACP  (cytosol)

43. 8-methyl-3-oxo-decanoyl-ACP:NADP+ oxidoreductase, EC 1.1.1.100
   H+ + NADPH + 8-methyl-3-oxo-decanoyl-ACP <-> NADP + 8-methyl-3-hydroxy-decanoyl-ACP  (cytosol)

44. 10-methyl-3-oxo-dodecanoyl-ACP:NADP+ oxidoreductase, EC 1.1.1.100
   H+ + NADPH + 10-methyl-3-oxo-dodecanoyl-ACP <-> NADP + 10-methyl-3-hydroxy-dodecanoyl-ACP  (cytosol)

45. 12-methyl-3-oxo-tetra-decanoyl-ACP:NADP+ oxidoreductase, EC 1.1.1.100
   H+ + NADPH + 12-methyl-3-oxo-tetra-decanoyl-ACP <-> NADP + 12-methyl-3-hydroxy-tetra-decanoyl-ACP  (cytosol)

46. 14-methyl-3-oxo-hexa-decanoyl-ACP:NADP+ oxidoreductase, EC 1.1.1.100
   H+ + NADPH + 14-methyl-3-oxo-hexa-decanoyl-ACP <-> NADP + 14-methyl-3-hydroxy-hexa-decanoyl-ACP  (cytosol)

47. 5-methyl-3-oxo-hexanoyl-ACP:NADP+ oxidoreductase, EC 1.1.1.100
   H+ + NADPH + 5-methyl-3-oxo-hexanoyl-ACP <-> NADP + 5-methyl-3-hydroxy-hexanoyl-ACP  (cytosol)

48. 7-methyl-3-oxo-octanoyl-ACP:NADP+ oxidoreductase, EC 1.1.1.100
   H+ + NADPH + 7-methyl-3-oxo-octanoyl-ACP <-> NADP + 7-methyl-3-hydroxy-octanoyl-ACP  (cytosol)

49. 9-methyl-3-oxo-decanoyl-ACP:NADP+ oxidoreductase, EC 1.1.1.100
   H+ + NADPH + 9-methyl-3-oxo-decanoyl-ACP <-> NADP + 9-methyl-3-hydroxy-decanoyl-ACP  (cytosol)

50. 11-methyl-3-oxo-dodecanoyl-ACP:NADP+ oxidoreductase, EC 1.1.1.100
   H+ + NADPH + 11-methyl-3-oxo-dodecanoyl-ACP <-> NADP + 11-methyl-3-hydroxy-dodecanoyl-ACP  (cytosol)

51. 13-methyl-3-oxo-tetra-decanoyl-ACP:NADP+ oxidoreductase, EC 1.1.1.100
   H+ + NADPH + 13-methyl-3-oxo-tetra-decanoyl-ACP <-> NADP + 13-methyl-3-hydroxy-tetra-decanoyl-ACP  (cytosol)

52. 15-methyl-3-oxo-hexa-decanoyl-ACP:NADP+ oxidoreductase, EC 1.1.1.100
   H+ + NADPH + 15-methyl-3-oxo-hexa-decanoyl-ACP <-> NADP + 15-methyl-3-hydroxy-hexa-decanoyl-ACP  (cytosol)

53. 4-methyl-3-oxo-pentanoyl-ACP:NADP+ oxidoreductase, EC 1.1.1.100
   H+ + NADPH + 4-methyl-3-oxo-pentanoyl-ACP <-> NADP + 4-methyl-3-hydroxy-pentanoyl-ACP  (cytosol)

54. 6-methyl-3-oxo-heptanoyl-ACP:NADP+ oxidoreductase, EC 1.1.1.100
   H+ + NADPH + 6-methyl-3-oxo-heptanoyl-ACP <-> NADP + 6-methyl-3-hydroxy-heptanoyl-ACP  (cytosol)

55. 8-methyl-3-oxo-nonanoyl-ACP:NADP+ oxidoreductase, EC 1.1.1.100
   H+ + NADPH + 8-methyl-3-oxo-nonanoyl-ACP <-> NADP + 8-methyl-3-hydroxy-nonanoyl-ACP  (cytosol)

56. 10-methyl-3-oxo-undecanoyl-ACP:NADP+ oxidoreductase, EC 1.1.1.100
   H+ + NADPH + 10-methyl-3-oxo-undecanoyl-ACP <-> NADP + 10-methyl-3-hydroxy-undecanoyl-ACP  (cytosol)

57. 12-methyl-3-oxo-tridecanoyl-ACP:NADP+ oxidoreductase, EC 1.1.1.100
   H+ + NADPH + 12-methyl-3-oxo-tridecanoyl-ACP <-> NADP + 12-methyl-3-hydroxy-tridecanoyl-ACP  (cytosol)

58. 14-methyl-3-oxo-pentadecanoyl-ACP:NADP+ oxidoreductase, EC 1.1.1.100
   H+ + NADPH + 14-methyl-3-oxo-pentadecanoyl-ACP <-> NADP + 14-methyl-3-hydroxy-pentadecanoyl-ACP  (cytosol)

59. 3-Hydroxyoctodecanoyl-ACP:NADP+ oxidoreductase, EC 1.1.1.100
   H+ + NADPH + 3-Oxooctodecanoyl-ACP <-> NADP + 3-Hydroxyoctodecanoyl-ACP  (cytosol)

60. acyl-[acyl-carrier-protein]:NAD+ oxidoreductase, EC 1.3.1.9
   H+ + NADH + trans-2,3-Dehydroacyl-[acyl-carrier protein] -> NAD + Acyl-[acyl-carrier protein]  (cytosol)
   Genes: NC_003228_3_1323

61. Acyl-[acyl-carrier protein]:NADP+ oxidoreductase (A-specific), EC 1.3.1.10, 1.3.1.104, 1.3.1.39
   H+ + NADPH + trans-2,3-Dehydroacyl-[acyl-carrier protein] -> NADP + Acyl-[acyl-carrier protein]  (cytosol)
   Genes: NC_003228_3_1323

62. (3R)-3-Hydroxypalmitoyl-[acyl-carrier protein] hydro-lyase, EC 4.2.1.59
   R-3-hydroxypalmitoyl-acyl-carrierprotein- <-> H2O + 2-Hexadecenoyl-[acyl-carrier protein]  (cytosol)
   Genes: NC_003228_3_789

63. rxn07579, EC 1.3.1.9
   H+ + NADH + (2E)-Octadecenoyl-[acp] -> NAD + Stearoyl-[acyl-carrier protein]  (cytosol)
   Genes: NC_003228_3_1323

64. 3-oxoacyl-[acyl-carrier-protein] synthase (n-C12:1), EC 2.3.1.179, 2.3.1.41
   H+ + Malonyl-acyl-carrierprotein- + cis-dec-3-enoyl-[acyl-carrier protein] -> CO2 + ACP + 3-oxo-cis-dodec-5-enoyl-[acyl-carrier protein]  (cytosol)
   Genes: NC_003228_3_167

65. 3-oxoacyl-[acyl-carrier-protein] reductase (n-C12:1), EC 1.1.1.100
   H+ + NADPH + 3-oxo-cis-dodec-5-enoyl-[acyl-carrier protein] <-> NADP + (R)-3-hydroxy-cis-dodec-5-enoyl-[acyl-carrier protein]  (cytosol)

66. 3-hydroxyacyl-[acyl-carrier-protein] dehydratase (n-C12:1), EC 4.2.1.59
   (R)-3-hydroxy-cis-dodec-5-enoyl-[acyl-carrier protein] -> H2O + trans-3-cis-5-dodecenoyl-[acyl-carrier protein]  (cytosol)
   Genes: NC_003228_3_789

67. enoyl-[acyl-carrier-protein] reductase (NADH) (n-C12:1), EC 1.3.1.9
   H+ + NADH + trans-3-cis-5-dodecenoyl-[acyl-carrier protein] <-> NAD + cis-dodec-5-enoyl-[acyl-carrier protein]  (cytosol)
   Genes: NC_003228_3_1323

68. 3-oxoacyl-[acyl-carrier-protein] synthase (n-C14:1), EC 2.3.1.179, 2.3.1.41
   H+ + Malonyl-acyl-carrierprotein- + cis-dodec-5-enoyl-[acyl-carrier protein] -> CO2 + ACP + 3-oxo-cis-myristol-7-eoyl-[acyl-carrier protein]  (cytosol)
   Genes: NC_003228_3_167

69. 3-oxoacyl-[acyl-carrier-protein] reductase (n-C14:1), EC 1.1.1.100
   H+ + NADPH + 3-oxo-cis-myristol-7-eoyl-[acyl-carrier protein] <-> NADP + (R)-3-hydroxy-cis-myristol-7-eoyl-[acyl-carrier protein]  (cytosol)

70. 3-hydroxyacyl-[acyl-carrier-protein] dehydratase (n-C14:1), EC 4.2.1.59
   (R)-3-hydroxy-cis-myristol-7-eoyl-[acyl-carrier protein] -> H2O + trans-3-cis-7-myristoleoyl-[acyl-carrier protein]  (cytosol)
   Genes: NC_003228_3_789

71. enoyl-[acyl-carrier-protein] reductase (NADH) (n-C14:1), EC 1.3.1.9
   H+ + NADH + trans-3-cis-7-myristoleoyl-[acyl-carrier protein] <-> NAD + Tetradecenoyl-ACP  (cytosol)
   Genes: NC_003228_3_1323

72. 3-oxoacyl-[acyl-carrier-protein] synthase (n-C16:1), EC 2.3.1.179, 2.3.1.41
   H+ + Malonyl-acyl-carrierprotein- + Tetradecenoyl-ACP -> CO2 + ACP + 3-oxo-cis-palm-9-eoyl-[acyl-carrier protein]  (cytosol)
   Genes: NC_003228_3_167

73. 3-oxoacyl-[acyl-carrier-protein] reductase (n-C16:1), EC 1.1.1.100
   H+ + NADPH + 3-oxo-cis-palm-9-eoyl-[acyl-carrier protein] <-> NADP + (R)-3-hydroxy-cis-palm-9-eoyl-[acyl-carrier protein]  (cytosol)

74. 3-hydroxyacyl-[acyl-carrier-protein] dehydratase (n-C16:1), EC 4.2.1.59
   (R)-3-hydroxy-cis-palm-9-eoyl-[acyl-carrier protein] -> H2O + trans-3-cis-9-palmitoleoyl-[acyl-carrier protein]  (cytosol)
   Genes: NC_003228_3_789

75. enoyl-[acyl-carrier-protein] reductase (NADH) (n-C16:1), EC 1.3.1.9
   H+ + NADH + trans-3-cis-9-palmitoleoyl-[acyl-carrier protein] <-> NAD + Hexadecenoyl-ACP  (cytosol)
   Genes: NC_003228_3_1323

76. 3-oxoacyl-[acyl-carrier-protein] synthase (n-C18:1), EC 2.3.1.179, 2.3.1.41
   H+ + Malonyl-acyl-carrierprotein- + Hexadecenoyl-ACP -> CO2 + ACP + 3-oxo-cis-vacc-11-enoyl-[acyl-carrier protein]  (cytosol)
   Genes: NC_003228_3_167

77. 3-oxoacyl-[acyl-carrier-protein] reductase (n-C18:1), EC 1.1.1.100
   H+ + NADPH + 3-oxo-cis-vacc-11-enoyl-[acyl-carrier protein] <-> NADP + (R)-3-hydroxy-cis-vacc-11-enoyl-[acyl-carrier protein]  (cytosol)

78. 3-hydroxyacyl-[acyl-carrier-protein] dehydratase (n-C18:1), EC 4.2.1.59
   (R)-3-hydroxy-cis-vacc-11-enoyl-[acyl-carrier protein] -> H2O + trans-3-cis-11-vacceoyl-[acyl-carrier protein]  (cytosol)
   Genes: NC_003228_3_789

79. enoyl-[acyl-carrier-protein] reductase (NADH) (n-C18:1), EC 1.3.1.9
   H+ + NADH + trans-3-cis-11-vacceoyl-[acyl-carrier protein] <-> NAD + Octadecenoyl-ACP  (cytosol)
   Genes: NC_003228_3_1323

80. enoyl-[acyl-carrier-protein] reductase (NADPH) (n-C18:1), EC 1.3.1.10, 1.3.1.104, 1.3.1.39
   H+ + NADPH + trans-3-cis-11-vacceoyl-[acyl-carrier protein] <-> NADP + Octadecenoyl-ACP  (cytosol)
   Genes: NC_003228_3_1323

81. enoyl-[acyl-carrier-protein] reductase (NADPH) (n-C16:1), EC 1.3.1.10, 1.3.1.104, 1.3.1.39
   H+ + NADPH + trans-3-cis-9-palmitoleoyl-[acyl-carrier protein] <-> NADP + Hexadecenoyl-ACP  (cytosol)
   Genes: NC_003228_3_1323

82. enoyl-[acyl-carrier-protein] reductase (NADPH) (n-C14:1), EC 1.3.1.10, 1.3.1.104, 1.3.1.39
   H+ + NADPH + trans-3-cis-7-myristoleoyl-[acyl-carrier protein] <-> NADP + Tetradecenoyl-ACP  (cytosol)
   Genes: NC_003228_3_1323

83. enoyl-[acyl-carrier-protein] reductase (NADPH) (n-C12:1), EC 1.3.1.10, 1.3.1.104, 1.3.1.39
   H+ + NADPH + trans-3-cis-5-dodecenoyl-[acyl-carrier protein] <-> NADP + cis-dodec-5-enoyl-[acyl-carrier protein]  (cytosol)
   Genes: NC_003228_3_1323

84. b-ketoacyl synthetase (Iso-C14:0), EC 2.3.1.179, 2.3.1.41
   12 H+ + 8 NADPH + 4 Malonyl-acyl-carrierprotein- + Iso-C6:0 ACP -> 4 CO2 + 4 H2O + 8 NADP + 4 ACP + Iso-C14:0 ACP  (cytosol)
   Genes: NC_003228_3_167

85. b-ketoacyl synthetase (Iso-C15:0), EC 2.3.1.179, 2.3.1.41
   12 H+ + 8 NADPH + 4 Malonyl-acyl-carrierprotein- + Iso-C7:0 ACP -> 4 CO2 + 4 H2O + 8 NADP + 4 ACP + iso-C15:0 ACP  (cytosol)
   Genes: NC_003228_3_167

86. b-ketoacyl synthetase (C15:0), EC 2.3.1.179, 2.3.1.41
   15 H+ + 10 NADPH + 5 Malonyl-acyl-carrierprotein- + Fatty Acid (n-C5:0 ACP) -> 5 CO2 + 5 H2O + 10 NADP + 5 ACP + pentadecanoyl-ACP (n-C15:0ACP)  (cytosol)
   Genes: NC_003228_3_167

87. b-ketoacyl synthetase (Iso-C16:0), EC 2.3.1.179, 2.3.1.41
   15 H+ + 10 NADPH + 5 Malonyl-acyl-carrierprotein- + Iso-C6:0 ACP -> 5 CO2 + 5 H2O + 10 NADP + 5 ACP + Iso-C16:0 ACP  (cytosol)
   Genes: NC_003228_3_167

88. b-ketoacyl synthetase (C17:0), EC 2.3.1.179, 2.3.1.41
   18 H+ + 12 NADPH + 6 Malonyl-acyl-carrierprotein- + Fatty Acid (n-C5:0 ACP) -> 6 CO2 + 6 H2O + 12 NADP + 6 ACP + heptadecanoyl-ACP (n-C17:0ACP)  (cytosol)
   Genes: NC_003228_3_167

Genes: NC_003228_3_1323, NC_003228_3_305, NC_003228_3_4193, NC_003228_3_453, NC_003228_3_789, NC_003228_3_167, NC_003228_3_2978, NC_003228_3_3833